Pantothenate and CoA biosynthesis in Lactobacillus buchneri CD034
Subsystem of Path2Models BMID000000142799, a genome-scale metabolic model of Lactobacillus buchneri CD034. It holds 13 reactions and 11 genes.
The model assigns no subsystems; reactions are grouped by the KEGG pathway of their KEGG reaction, so a group may be only a fragment of its pathway. Arrows are two-way because the pipeline did not curate directions.

1. L-Valine:2-oxoglutarate aminotransferase, EC 2.6.1.42, 2.6.1.6
   3-methyl-2-oxobutanoate + L-glutamate <-> L-valine zwitterion + 2-oxoglutarate  (intracellular)
   Genes: LBUCD034_0753 or LBUCD034_0754
   KEGG R01214

2. pyruvate:pyruvate acetaldehydetransferase (decarboxylating), EC 2.2.1.6, 4.1.3.18
   H(+) + 2 pyruvate <-> CO(2) + 2-acetyllactate  (intracellular)
   Genes: LBUCD034_0052
   KEGG R00006, R00226

3. N-[(R)-4'-Phosphopantothenoyl]-L-cysteine carboxy-lyase, EC 4.1.1.36
   H(+) + N-[(R)-4-phosphonatopantothenoyl]-L-cysteinate <-> CO(2) + D-pantetheine 4'-phosphate  (intracellular)
   Genes: LBUCD034_1271
   KEGG R03269

4. ATP:pantothenate 4'-phosphotransferase, EC 2.7.1.33, 2.7.1.34
   H(+) + D-pantetheine 4'-phosphate + ADP <-> pantetheine + ATP  (intracellular)
   Genes: LBUCD034_1896
   KEGG R02971

5. ATP:pantetheine-4'-phosphate adenylyltransferase, EC 2.7.7.3
   H(+) + ATP + D-pantetheine 4'-phosphate <-> diphosphate(3-) + 3'-dephospho-CoA(2-)  (intracellular)
   Genes: LBUCD034_0791
   KEGG R03035

6. ATP:dephospho-CoA 3'-phosphotransferase, EC 2.7.1.24
   H(+) + CoA + ADP <-> ATP + 3'-dephospho-CoA(2-)  (intracellular)
   Genes: LBUCD034_1339
   KEGG R00130

7. Dephospho-CoA nucleotidohydrolase, EC 3.6.1.9
   H2O + 3'-dephospho-CoA(2-) <-> 2 H(+) + AMP + D-pantetheine 4'-phosphate  (intracellular)
   Genes: LBUCD034_0791
   KEGG R03036

8. (R)-4'-Phosphopantothenate:L-cysteine ligase, EC 6.3.2.5
   H(+) + diphosphate(3-) + AMP + N-[(R)-4-phosphonatopantothenoyl]-L-cysteinate <-> ATP + (R)-4'-phosphopantothenate + L-cysteine zwitterion  (intracellular)
   Genes: LBUCD034_1271
   KEGG R04230

9. (R)-4'-Phosphopantothenate:L-cysteine ligase, EC 6.3.2.5
   (R)-4'-phosphopantothenate + L-cysteine zwitterion + CTP(3-) <-> H(+) + diphosphate(3-) + CMP + N-[(R)-4-phosphonatopantothenoyl]-L-cysteinate  (intracellular)
   Genes: LBUCD034_1271
   KEGG R04231

10. ATP:pantothenate 4'-phosphotransferase, EC 2.7.1.33
   H(+) + N-[(R)-4-phosphonatopantothenoyl]-L-cysteinate + ADP <-> ATP + N-[(R)-pantothenoyl]-L-cysteinate  (intracellular)
   Genes: LBUCD034_1896
   KEGG R04391

11. ATP:pantothenate 4'-phosphotransferase, EC 2.7.1.33
   H(+) + (R)-4'-phosphopantothenate + ADP <-> ATP + (R)-pantothenate  (intracellular)
   Genes: LBUCD034_1896
   KEGG R03018

12. CoA:apo-[acyl-carrier-protein] pantetheinephosphotransferase, EC 2.7.8.-, 2.7.8.7
   CoA + apo-[acyl-carrier protein] <-> adenosine 3',5'-bisphosphate + holo-[acyl-carrier protein]  (intracellular)
   Genes: LBUCD034_1634
   KEGG R01625

13. (R)-Pantoate:NADP+ 2-oxidoreductase, EC 1.1.1.169
   H(+) + NADPH + 2-dehydropantoate <-> NADP(+) + (R)-pantoate  (intracellular)
   Genes: LBUCD034_0225 or LBUCD034_2153 or LBUCD034_2398
   KEGG R02472

Genes: LBUCD034_0753, LBUCD034_0754, LBUCD034_0052, LBUCD034_1339, LBUCD034_1634, LBUCD034_1896, LBUCD034_1271, LBUCD034_0225, LBUCD034_2153, LBUCD034_2398, LBUCD034_0791